Pantothenate and CoA biosynthesis in an organism or community that the file does not name
Subsystem of BIN_15 (celawson87/reverseEcology), a genome-scale metabolic model of an organism or community that the file does not name. It holds 5 reactions and 7 genes.
The model file names no subsystems; reactions are grouped by the subsystem or pathway that their identifiers have in BiGG, VMH, KEGG or MetaCyc, so a group may be only a fragment of its pathway.

1. ATP:dephospho-CoA 3'-phosphotransferase (rxn00100_c), EC 2.7.1.24
   ATP + Dephospho-CoA -> CoA + ADP  (cytosol)
   Genes: BIN_15_CDS_3332

2. 2,3-Dihydroxy-3-methylbutanoate hydro-lyase (rxn00898_c), EC 4.2.1.9
   2,3-Dihydroxy-isovalerate -> H2O + 3-Methyl-2-oxobutanoate  (cytosol)
   Genes: BIN_15_CDS_2974 or BIN_15_CDS_2988

3. 5,10-Methylenetetrahydrofolate:3-methyl-2-oxobutanoate (rxn00912_c), EC 2.1.2.11
   3-Methyl-2-oxobutanoate + H2O + 5-10-Methylenetetrahydrofolate <-> Tetrahydrofolate + 2-Dehydropantoate  (cytosol)
   Genes: BIN_15_CDS_1944

4. ATP:pantothenate 4'-phosphotransferase (rxn12510_c), EC 2.7.1.33
   ATP + PAN <-> 4-phosphopantothenate + ADP  (cytosol)
   Genes: BIN_15_CDS_59 or BIN_15_CDS_1789

5. CoA:apo-[acyl-carrier-protein] pantetheinephosphotransferase (rxn06023_c), EC 2.7.8.-, 2.7.8.7
   CoA + apo-ACP <-> ACP + Adenosine 3-5-bisphosphate  (cytosol)
   Genes: BIN_15_CDS_2323